iPSC_DA (opencobra/cobratoolbox): Transport, extracellular (part 5 of 8)
Organism: Homo sapiens
1398 reactions and 259 genes.

663. Y+Lat2 Utilized Transport
   Sodium [extracellular space] + L-Threonine [cytosol] + L-Valine [extracellular space] -> Sodium [cytosol] + L-Threonine [extracellular space] + L-Valine [cytosol]
   Genes: SLC7A6

664. Y+Lat2 Utilized Transport
   Sodium [extracellular space] + L-Threonine [extracellular space] + L-Arginine [cytosol] -> Sodium [cytosol] + L-Threonine [cytosol] + L-Arginine [extracellular space]
   Genes: SLC7A6

665. Y+Lat2 Utilized Transport
   Sodium [extracellular space] + Ornithine [cytosol] + L-Threonine [extracellular space] -> Sodium [cytosol] + L-Threonine [cytosol] + Ornithine [extracellular space]
   Genes: SLC7A6

666. Y+Lat2 Utilized Transport
   Sodium [extracellular space] + L-Threonine [extracellular space] + L-Histidine [cytosol] -> Sodium [cytosol] + L-Threonine [cytosol] + L-Histidine [extracellular space]
   Genes: SLC7A6

667. Y+Lat2 Utilized Transport
   Sodium [extracellular space] + L-Threonine [extracellular space] + L-Citrulline [cytosol] -> Sodium [cytosol] + L-Threonine [cytosol] + L-Citrulline [extracellular space]
   Genes: SLC7A6

668. Transport of L-Threonine and L-Phenylalanine l by Lat2
   L-Threonine [extracellular space] + L-Phenylalanine [cytosol] -> L-Threonine [cytosol] + L-Phenylalanine [extracellular space]
   Genes: SLC7A8 and SLC3A2

669. Y+Lat2 Utilized Transport
   Sodium [extracellular space] + L-Arginine [cytosol] + L-Phenylalanine [extracellular space] -> Sodium [cytosol] + L-Arginine [extracellular space] + L-Phenylalanine [cytosol]
   Genes: SLC7A6

670. Transport of L-Cysteine and L-Phenylalanine l by Lat2
   L-Cysteine [extracellular space] + L-Phenylalanine [cytosol] -> L-Cysteine [cytosol] + L-Phenylalanine [extracellular space]
   Genes: SLC7A8 and SLC3A2

671. Y+Lat2 Utilized Transport
   Sodium [extracellular space] + Ornithine [cytosol] + L-Phenylalanine [extracellular space] -> Sodium [cytosol] + Ornithine [extracellular space] + L-Phenylalanine [cytosol]
   Genes: SLC7A6

672. Transport of L-Isoleucine and L-Phenylalanine l by Lat2
   L-Isoleucine [extracellular space] + L-Phenylalanine [cytosol] -> L-Isoleucine [cytosol] + L-Phenylalanine [extracellular space]
   Genes: SLC7A8 and SLC3A2

673. Y+Lat2 Utilized Transport
   Sodium [extracellular space] + L-Histidine [cytosol] + L-Phenylalanine [extracellular space] -> Sodium [cytosol] + L-Histidine [extracellular space] + L-Phenylalanine [cytosol]
   Genes: SLC7A6

674. Transport of L-Leucine and L-Phenylalanine l by Lat2
   L-Leucine [extracellular space] + L-Phenylalanine [cytosol] <-> L-Leucine [cytosol] + L-Phenylalanine [extracellular space]
   Genes: SLC7A8 and SLC3A2

675. Transport of 3, 4-Dihydroxy-L-Phenylalanine by Lat1 in Association with 4F2Hc, Across the Apical Surface of the Membranes
   L-Dopa [extracellular space] + L-Leucine [cytosol] -> L-Dopa [cytosol] + L-Leucine [extracellular space]
   Genes: SLC7A5 and SLC3A2

676. Y+Lat2 Utilized Transport
   Sodium [extracellular space] + L-Lysine [cytosol] + L-Leucine [extracellular space] -> Sodium [cytosol] + L-Lysine [extracellular space] + L-Leucine [cytosol]
   Genes: SLC7A6

677. Transport of L-Isoleucine by Lat1 in Association with 4F2Hc
   L-Isoleucine [extracellular space] + L-Leucine [cytosol] -> L-Isoleucine [cytosol] + L-Leucine [extracellular space]
   Genes: SLC7A5 and SLC3A2

678. Y+Lat2 Utilized Transport
   Sodium [extracellular space] + L-Arginine [cytosol] + L-Leucine [extracellular space] -> Sodium [cytosol] + L-Arginine [extracellular space] + L-Leucine [cytosol]
   Genes: SLC7A6

679. Hydrolysis of Leucylleucine, EC 3.4.13
   H2O + Leucylleucine <-> 2 L-Leucine  (cytosol)
   Genes: LAP3

680. Transport of L-Valine by Lat1 in Association with 4F2Hc, Across the Apical Surface of the Membranes
   L-Leucine [cytosol] + L-Valine [extracellular space] -> L-Leucine [extracellular space] + L-Valine [cytosol]
   Genes: SLC7A5 and SLC3A2

681. Y+Lat2 Utilized Transport
   Sodium [extracellular space] + Ornithine [cytosol] + L-Leucine [extracellular space] -> Sodium [cytosol] + L-Leucine [cytosol] + Ornithine [extracellular space]
   Genes: SLC7A6

682. Transport of L-Kynurenine
   L-Leucine [cytosol] + L-Kynurenine [extracellular space] <-> L-Kynurenine [cytosol] + L-Leucine [extracellular space]
   Genes: SLC43A1

683. Transport of L-Kynurenine
   L-Kynurenine [extracellular space] <-> L-Kynurenine [cytosol]
   Genes: SLC43A1 or SLC43A2

684. Y+Lat2 Utilized Transport
   Sodium [extracellular space] + L-Histidine [cytosol] + L-Leucine [extracellular space] -> Sodium [cytosol] + L-Histidine [extracellular space] + L-Leucine [cytosol]
   Genes: SLC7A6

685. Y+Lat2 Utilized Transport
   Sodium [extracellular space] + L-Citrulline [cytosol] + L-Leucine [extracellular space] -> Sodium [cytosol] + L-Leucine [cytosol] + L-Citrulline [extracellular space]
   Genes: SLC7A6

686. Transport of Leucine by Y+Lat1 Or Y+Lat2 with Symporter of H
   H+ [extracellular space] + L-Arginine [cytosol] + L-Leucine [extracellular space] -> H+ [cytosol] + L-Arginine [extracellular space] + L-Leucine [cytosol]
   Genes: (SLC7A7 or SLC7A6) and (SLC3A2)

687. Amino Acid-Polyamine-Organocation (Apc) Tcdb:2.A.3.8.1
   L-Tyrosine [extracellular space] + L-Valine [cytosol] <-> L-Tyrosine [cytosol] + L-Valine [extracellular space]
   Genes: SLC7A5

688. L-Tyrosine Transport
   L-Tyrosine [extracellular space] <-> L-Tyrosine [cytosol]
   Genes: SLC16A10

689. Y+Lat2 Utilized Transport
   Sodium [extracellular space] + L-Tyrosine [cytosol] + L-Tryptophan [extracellular space] -> Sodium [cytosol] + L-Tryptophan [cytosol] + L-Tyrosine [extracellular space]
   Genes: SLC7A6

690. Y+Lat2 Utilized Transport
   Sodium [extracellular space] + L-Tryptophan [cytosol] + L-Tyrosine [extracellular space] -> Sodium [cytosol] + L-Tyrosine [cytosol] + L-Tryptophan [extracellular space]
   Genes: SLC7A6

691. Y+Lat2 Utilized Transport
   Sodium [extracellular space] + L-Tryptophan [extracellular space] + L-Valine [cytosol] -> Sodium [cytosol] + L-Tryptophan [cytosol] + L-Valine [extracellular space]
   Genes: SLC7A6

692. Y+Lat2 Utilized Transport
   Sodium [extracellular space] + L-Tryptophan [cytosol] + L-Valine [extracellular space] -> Sodium [cytosol] + L-Tryptophan [extracellular space] + L-Valine [cytosol]
   Genes: SLC7A6

693. Y+Lat2 Utilized Transport
   Sodium [extracellular space] + L-Arginine [cytosol] + L-Tryptophan [extracellular space] -> Sodium [cytosol] + L-Arginine [extracellular space] + L-Tryptophan [cytosol]
   Genes: SLC7A6

694. Transport of 3-Hydroxy-L-Kynurenine
   L-Tryptophan [cytosol] + 3-Hydroxy-L-Kynurenine [extracellular space] <-> 3-Hydroxy-L-Kynurenine [cytosol] + L-Tryptophan [extracellular space]
   Genes: SLC7A5

695. Y+Lat2 Utilized Transport
   Sodium [extracellular space] + Ornithine [cytosol] + L-Tryptophan [extracellular space] -> Sodium [cytosol] + L-Tryptophan [cytosol] + Ornithine [extracellular space]
   Genes: SLC7A6

696. L-Tryptophan Transport
   L-Tryptophan [extracellular space] <-> L-Tryptophan [cytosol]
   Genes: SLC36A4 or SLC16A10

697. Y+Lat2 Utilized Transport
   Sodium [extracellular space] + L-Histidine [cytosol] + L-Tryptophan [extracellular space] -> Sodium [cytosol] + L-Histidine [extracellular space] + L-Tryptophan [cytosol]
   Genes: SLC7A6

698. Y+Lat2 Utilized Transport
   Sodium [extracellular space] + L-Citrulline [cytosol] + L-Tryptophan [extracellular space] -> Sodium [cytosol] + L-Tryptophan [cytosol] + L-Citrulline [extracellular space]
   Genes: SLC7A6

699. Y+Lat2 Utilized Transport
   Sodium [extracellular space] + L-Tyrosine [extracellular space] + L-Valine [cytosol] -> Sodium [cytosol] + L-Tyrosine [cytosol] + L-Valine [extracellular space]
   Genes: SLC7A6

700. Y+Lat2 Utilized Transport
   Sodium [extracellular space] + L-Tyrosine [cytosol] + L-Valine [extracellular space] -> Sodium [cytosol] + L-Tyrosine [extracellular space] + L-Valine [cytosol]
   Genes: SLC7A6

701. Y+Lat2 Utilized Transport
   Sodium [extracellular space] + L-Lysine [cytosol] + L-Tyrosine [extracellular space] -> Sodium [cytosol] + L-Lysine [extracellular space] + L-Tyrosine [cytosol]
   Genes: SLC7A6

702. Y+Lat2 Utilized Transport
   Sodium [extracellular space] + L-Arginine [cytosol] + L-Tyrosine [extracellular space] -> Sodium [cytosol] + L-Arginine [extracellular space] + L-Tyrosine [cytosol]
   Genes: SLC7A6

703. Y+Lat2 Utilized Transport
   Sodium [extracellular space] + Ornithine [cytosol] + L-Tyrosine [extracellular space] -> Sodium [cytosol] + L-Tyrosine [cytosol] + Ornithine [extracellular space]
   Genes: SLC7A6

704. Y+Lat2 Utilized Transport
   Sodium [extracellular space] + L-Histidine [cytosol] + L-Tyrosine [extracellular space] -> Sodium [cytosol] + L-Histidine [extracellular space] + L-Tyrosine [cytosol]
   Genes: SLC7A6

705. Y+Lat2 Utilized Transport
   Sodium [extracellular space] + L-Citrulline [cytosol] + L-Tyrosine [extracellular space] -> Sodium [cytosol] + L-Tyrosine [cytosol] + L-Citrulline [extracellular space]
   Genes: SLC7A6

706. Transport of L-Tyrosine and L-Phenylalanine l by Lat2
   L-Phenylalanine [cytosol] + L-Tyrosine [extracellular space] -> L-Tyrosine [cytosol] + L-Phenylalanine [extracellular space]
   Genes: SLC7A8 and SLC3A2

707. Y+Lat2 Utilized Transport
   Sodium [extracellular space] + L-Citrulline [cytosol] + L-Phenylalanine [extracellular space] -> Sodium [cytosol] + L-Phenylalanine [cytosol] + L-Citrulline [extracellular space]
   Genes: SLC7A6

708. Transport of L-Valine and L-Phenylalanine l by Lat2
   L-Phenylalanine [cytosol] + L-Valine [extracellular space] -> L-Phenylalanine [extracellular space] + L-Valine [cytosol]
   Genes: SLC7A8 and SLC3A2

709. Transport of Phenylalanine by Y+Lat1 Or Y+Lat2 with Symport of H
   H+ [extracellular space] + L-Arginine [cytosol] + L-Phenylalanine [extracellular space] -> H+ [cytosol] + L-Arginine [extracellular space] + L-Phenylalanine [cytosol]
   Genes: (SLC7A7 or SLC7A6) and (SLC3A2)

710. Y+Lat2 Utilized Transport
   Sodium [extracellular space] + L-Lysine [cytosol] + L-Valine [extracellular space] -> Sodium [cytosol] + L-Lysine [extracellular space] + L-Valine [cytosol]
   Genes: SLC7A6

711. Y+Lat2 Utilized Transport
   Sodium [extracellular space] + L-Arginine [cytosol] + L-Valine [extracellular space] -> Sodium [cytosol] + L-Arginine [extracellular space] + L-Valine [cytosol]
   Genes: SLC7A6

712. Y+Lat2 Utilized Transport
   Sodium [extracellular space] + Ornithine [cytosol] + L-Valine [extracellular space] -> Sodium [cytosol] + Ornithine [extracellular space] + L-Valine [cytosol]
   Genes: SLC7A6

713. Y+Lat2 Utilized Transport
   Sodium [extracellular space] + L-Histidine [cytosol] + L-Valine [extracellular space] -> Sodium [cytosol] + L-Histidine [extracellular space] + L-Valine [cytosol]
   Genes: SLC7A6

714. Y+Lat2 Utilized Transport
   Sodium [extracellular space] + L-Citrulline [cytosol] + L-Valine [extracellular space] -> Sodium [cytosol] + L-Valine [cytosol] + L-Citrulline [extracellular space]
   Genes: SLC7A6

715. Y+Lat2 Utilized Transport
   Sodium [extracellular space] + Ornithine [cytosol] + L-Serine [extracellular space] -> Sodium [cytosol] + L-Serine [cytosol] + Ornithine [extracellular space]
   Genes: SLC7A6

716. Y+Lat2 Utilized Transport
   Sodium [extracellular space] + L-Serine [extracellular space] + L-Citrulline [cytosol] -> Sodium [cytosol] + L-Serine [cytosol] + L-Citrulline [extracellular space]
   Genes: SLC7A6

717. Major Facilitator (Mfs) Tcdb:2.A.18.8.1
   H+ [extracellular space] + L-Serine [extracellular space] -> H+ [cytosol] + L-Serine [cytosol]
   Genes: SLC36A1

718. Y+Lat2 Utilized Transport
   Sodium [extracellular space] + L-Cysteine [extracellular space] + L-Lysine [cytosol] -> Sodium [cytosol] + L-Cysteine [cytosol] + L-Lysine [extracellular space]
   Genes: SLC7A6

719. Y+Lat2 Utilized Transport
   Sodium [extracellular space] + L-Asparagine [extracellular space] + L-Lysine [cytosol] -> Sodium [cytosol] + L-Asparagine [cytosol] + L-Lysine [extracellular space]
   Genes: SLC7A6

720. Y+Lat2 Utilized Transport
   Sodium [extracellular space] + L-Histidine [cytosol] + L-Methionine [extracellular space] -> Sodium [cytosol] + L-Methionine [cytosol] + L-Histidine [extracellular space]
   Genes: SLC7A6

721. Y+Lat2 Utilized Transport
   Sodium [extracellular space] + L-Cysteine [extracellular space] + L-Histidine [cytosol] -> Sodium [cytosol] + L-Cysteine [cytosol] + L-Histidine [extracellular space]
   Genes: SLC7A6

722. Y+Lat2 Utilized Transport
   Sodium [extracellular space] + L-Asparagine [extracellular space] + L-Histidine [cytosol] -> Sodium [cytosol] + L-Asparagine [cytosol] + L-Histidine [extracellular space]
   Genes: SLC7A6

723. Y+Lat2 Utilized Transport
   Sodium [extracellular space] + L-Homoserine [extracellular space] + L-Histidine [cytosol] -> Sodium [cytosol] + L-Histidine [extracellular space] + L-Homoserine [cytosol]
   Genes: SLC7A6

724. Y+Lat2 Utilized Transport
   Sodium [extracellular space] + L-Histidine [cytosol] + L-Isoleucine [extracellular space] -> Sodium [cytosol] + L-Histidine [extracellular space] + L-Isoleucine [cytosol]
   Genes: SLC7A6

725. Y+Lat2 Utilized Transport
   Sodium [extracellular space] + Ornithine [cytosol] + Glycine [extracellular space] -> Sodium [cytosol] + Glycine [cytosol] + Ornithine [extracellular space]
   Genes: SLC7A6

726. Y+Lat2 Utilized Transport
   Sodium [extracellular space] + Ornithine [cytosol] + L-Alanine [extracellular space] -> Sodium [cytosol] + L-Alanine [cytosol] + Ornithine [extracellular space]
   Genes: SLC7A6

727. Y+Lat2 Utilized Transport
   Sodium [extracellular space] + Ornithine [cytosol] + L-Glutamine [extracellular space] -> Sodium [cytosol] + L-Glutamine [cytosol] + Ornithine [extracellular space]
   Genes: SLC7A6

728. Y+Lat2 Utilized Transport
   Sodium [extracellular space] + Ornithine [cytosol] + L-Methionine [extracellular space] -> Sodium [cytosol] + L-Methionine [cytosol] + Ornithine [extracellular space]
   Genes: SLC7A6

729. Y+Lat2 Utilized Transport
   Sodium [extracellular space] + Ornithine [cytosol] + L-Cysteine [extracellular space] -> Sodium [cytosol] + L-Cysteine [cytosol] + Ornithine [extracellular space]
   Genes: SLC7A6

730. Y+Lat2 Utilized Transport
   Sodium [extracellular space] + Ornithine [cytosol] + L-Asparagine [extracellular space] -> Sodium [cytosol] + L-Asparagine [cytosol] + Ornithine [extracellular space]
   Genes: SLC7A6

731. Y+Lat2 Utilized Transport
   Sodium [extracellular space] + Ornithine [cytosol] + L-Homoserine [extracellular space] -> Sodium [cytosol] + L-Homoserine [cytosol] + Ornithine [extracellular space]
   Genes: SLC7A6

732. Y+Lat2 Utilized Transport
   Sodium [extracellular space] + L-Citrulline [cytosol] + L-Isoleucine [extracellular space] -> Sodium [cytosol] + L-Isoleucine [cytosol] + L-Citrulline [extracellular space]
   Genes: SLC7A6

733. Y+Lat2 Utilized Transport
   Sodium [extracellular space] + L-Citrulline [cytosol] + L-Methionine [extracellular space] -> Sodium [cytosol] + L-Methionine [cytosol] + L-Citrulline [extracellular space]
   Genes: SLC7A6

734. Transport of Methionine by Y+Lat1 Or Y+Lat2 with Symporter of H
   H+ [extracellular space] + L-Arginine [cytosol] + L-Methionine [extracellular space] -> H+ [cytosol] + L-Arginine [extracellular space] + L-Methionine [cytosol]
   Genes: (SLC7A7 or SLC7A6) and (SLC3A2)

735. Y+Lat2 Utilized Transport
   Sodium [extracellular space] + L-Cysteine [extracellular space] + L-Arginine [cytosol] -> Sodium [cytosol] + L-Cysteine [cytosol] + L-Arginine [extracellular space]
   Genes: SLC7A6

736. Y+Lat2 Utilized Transport
   Sodium [extracellular space] + L-Asparagine [extracellular space] + L-Arginine [cytosol] -> Sodium [cytosol] + L-Asparagine [cytosol] + L-Arginine [extracellular space]
   Genes: SLC7A6

737. Y+Lat2 Utilized Transport
   Sodium [extracellular space] + L-Arginine [cytosol] + L-Homoserine [extracellular space] -> Sodium [cytosol] + L-Arginine [extracellular space] + L-Homoserine [cytosol]
   Genes: SLC7A6

738. Transport of Alanine by Y+Lat1 Or Y+Lat2 with Symporter of H
   H+ [extracellular space] + L-Alanine [extracellular space] + L-Arginine [cytosol] -> H+ [cytosol] + L-Alanine [cytosol] + L-Arginine [extracellular space]
   Genes: (SLC7A7 or SLC7A6) and (SLC3A2)

739. Transport of Glutamine by Y+Lat1 Or Y+Lat2 with Symporter of H
   H+ [extracellular space] + L-Glutamine [extracellular space] + L-Arginine [cytosol] -> H+ [cytosol] + L-Glutamine [cytosol] + L-Arginine [extracellular space]
   Genes: (SLC7A7 or SLC7A6) and (SLC3A2)

740. Diffusion of Putriscine into the Endothelial Cells
   Putrescine [extracellular space] <-> Putrescine [cytosol]

741. Y+Lat2 Utilized Transport
   Sodium [extracellular space] + L-Citrulline [cytosol] + L-Homoserine [extracellular space] -> Sodium [cytosol] + L-Homoserine [cytosol] + L-Citrulline [extracellular space]
   Genes: SLC7A6

742. Y+Lat2 Utilized Transport
   Sodium [extracellular space] + Glycine [extracellular space] + L-Citrulline [cytosol] -> Sodium [cytosol] + Glycine [cytosol] + L-Citrulline [extracellular space]
   Genes: SLC7A6

743. Y+Lat2 Utilized Transport
   Sodium [extracellular space] + L-Glutamine [extracellular space] + L-Citrulline [cytosol] -> Sodium [cytosol] + L-Glutamine [cytosol] + L-Citrulline [extracellular space]
   Genes: SLC7A6

744. Transport of L-Glutamine  via Sodium Symport, Reversible
   Sodium [extracellular space] + L-Glutamine [extracellular space] -> Sodium [cytosol] + L-Glutamine [cytosol]
   Genes: (SLC38A1) or (SLC6A14) or (SLC38A2) or (SLC38A4) or ((SLC6A19) and (CLTRN or ACE2))

745. Y+Lat2 Utilized Transport
   Sodium [extracellular space] + L-Cysteine [extracellular space] + L-Citrulline [cytosol] -> Sodium [cytosol] + L-Cysteine [cytosol] + L-Citrulline [extracellular space]
   Genes: SLC7A6

746. Transport of Potassium
   Potassium [cytosol] -> Potassium [extracellular space]
   Genes: (KCNJ8 or KCNJ11) and (ABCC8 or ABCC9)

747. Serotonin Uniport
   Serotonin [extracellular space] <-> Serotonin [cytosol]
   Genes: (SLC22A1) or (SLC22A2) or (SLC22A2)

748. Serotonin Transport by Ent4
   H+ [extracellular space] + Serotonin [extracellular space] <-> H+ [cytosol] + Serotonin [cytosol]
   Genes: SLC29A4

749. Transport of Norepinephrine  via Sodium Symport (1:2), Reversible
   2 Sodium [extracellular space] + Norepinephrine [extracellular space] <-> 2 Sodium [cytosol] + Norepinephrine [cytosol]
   Genes: (SLC6A2) or (SLC6A3)

750. Transport of Norepinephrine via Uniport
   Norepinephrine [extracellular space] <-> Norepinephrine [cytosol]
   Genes: (SLC22A3) or (SLC22A2) or (SLC22A2) or (SLC22A1)

751. Secretion of Noradrenaline  via Secretory Vesicle (ATP Driven)
   H2O [cytosol] + ATP [cytosol] + Norepinephrine [cytosol] -> H+ [cytosol] + ADP [cytosol] + Orthophosphate [cytosol] + Norepinephrine [extracellular space]
   Genes: (SLC18A1) or (SLC18A2)

752. HMR 9615
   Sodium [extracellular space] + Norepinephrine [extracellular space] -> Sodium [cytosol] + Norepinephrine [cytosol]
   Genes: SLC6A2 or SLC6A3

753. Histamine Uniport
   Histamine [extracellular space] <-> Histamine [cytosol]
   Genes: (SLC22A3) or (SLC22A2) or (SLC22A2) or (SLC22A5)

754. Histamine Secretion via Secretory Vesicle (ATP Driven)
   H2O [cytosol] + ATP [cytosol] + Histamine [cytosol] -> H+ [cytosol] + ADP [cytosol] + Orthophosphate [cytosol] + Histamine [extracellular space]
   Genes: (SLC18A1) or (SLC18A2)

755. S-Adenosyl-L-Methionine:Histamine N-Tele-Methyltransferase, Extracellular
   Histamine + S-Adenosyl-L-Methionine -> H+ + S-Adenosyl-L-Homocysteine + N(Tele)-Methylhistaminium  (extracellular space)
   Genes: HNMT

756. Transport of S-Adenosyl-L-Homocysteine
   S-Adenosyl-L-Homocysteine [extracellular space] <-> S-Adenosyl-L-Homocysteine [cytosol]

757. Facilitated Diffusion Through Uniport Oct1 into Extracellular Space
   N(Tele)-Methylhistaminium [cytosol] <-> N(Tele)-Methylhistaminium [extracellular space]
   Genes: SLC22A3

758. HMR_8670
   2 Chloride [extracellular space] + Formate [cytosol] -> 2 Chloride [cytosol] + Formate [extracellular space]
   Genes: SLC26A6

759. Major Facilitator (Mfs) Tcdb:2.A.1.13.1
   Acetoacetate [cytosol] + Formate [extracellular space] <-> Formate [cytosol] + Acetoacetate [extracellular space]
   Genes: SLC16A1

760. Major Facilitator (Mfs) Tcdb:2.A.1.13.1
   Acetoacetate [cytosol] + Pyruvate [extracellular space] <-> Pyruvate [cytosol] + Acetoacetate [extracellular space]
   Genes: SLC16A1

761. Major Facilitator (Mfs) Tcdb:2.A.1.13.1
   Acetoacetate [cytosol] + Acetate [extracellular space] <-> Acetate [cytosol] + Acetoacetate [extracellular space]
   Genes: SLC16A1

762. Major Facilitator (Mfs) Tcdb:2.A.1.13.1
   2-Hydroxybutyrate [cytosol] + Acetate [extracellular space] <-> 2-Hydroxybutyrate [extracellular space] + Acetate [cytosol]
   Genes: SLC16A1

763. 2-Hydroxybutyrate Symport with Proton
   H+ [extracellular space] + 2-Hydroxybutyrate [extracellular space] <-> H+ [cytosol] + 2-Hydroxybutyrate [cytosol]
   Genes: (SLC16A3) or (SLC16A7) or (SLC16A1)

764. Major Facilitator (Mfs) Tcdb:2.A.1.13.1
   2-Hydroxybutyrate [extracellular space] + Acetoacetate [cytosol] <-> 2-Hydroxybutyrate [cytosol] + Acetoacetate [extracellular space]
   Genes: SLC16A1

765. Major Facilitator (Mfs) Tcdb:2.A.1.13.1
   2-Hydroxybutyrate [cytosol] + Pyruvate [extracellular space] <-> Pyruvate [cytosol] + 2-Hydroxybutyrate [extracellular space]
   Genes: SLC16A1

766. Major Facilitator (Mfs) Tcdb:2.A.1.13.1
   2-Hydroxybutyrate [cytosol] + Formate [extracellular space] <-> 2-Hydroxybutyrate [extracellular space] + Formate [cytosol]
   Genes: SLC16A1

767. Major Facilitator (Mfs) Tcdb:2.A.1.13.1
   2-Hydroxybutyrate [cytosol] + Propionate [extracellular space] <-> 2-Hydroxybutyrate [extracellular space] + Propionate [cytosol]
   Genes: SLC16A1

768. Major Facilitator (Mfs) Tcdb:2.A.1.13.1
   2-Hydroxybutyrate [cytosol] + (S)-Lactate [extracellular space] <-> 2-Hydroxybutyrate [extracellular space] + (S)-Lactate [cytosol]
   Genes: SLC16A1

769. Major Facilitator (Mfs) Tcdb:2.A.1.13.1
   2-Hydroxybutyrate [cytosol] + Butyrate [extracellular space] <-> 2-Hydroxybutyrate [extracellular space] + Butyrate [cytosol]
   Genes: SLC16A1

770. Major Facilitator (Mfs) Tcdb:2.A.1.13.1
   2-Hydroxybutyrate [cytosol] + All-Trans-Retinoate [extracellular space] <-> 2-Hydroxybutyrate [extracellular space] + All-Trans-Retinoate [cytosol]
   Genes: SLC16A1

771. Major Facilitator (Mfs) Tcdb:2.A.1.13.1
   2-Hydroxybutyrate [cytosol] + 2-Oxoglutarate [extracellular space] <-> 2-Oxoglutarate [cytosol] + 2-Hydroxybutyrate [extracellular space]
   Genes: SLC16A1

772. Major Facilitator (Mfs) Tcdb:2.A.1.13.1
   2-Hydroxybutyrate [cytosol] + (R)-3-Hydroxybutyrate [extracellular space] <-> 2-Hydroxybutyrate [extracellular space] + (R)-3-Hydroxybutyrate [cytosol]
   Genes: SLC16A1

773. Major Facilitator (Mfs) Tcdb:2.A.1.13.1
   (R)-3-Hydroxybutyrate [cytosol] + Pyruvate [extracellular space] <-> Pyruvate [cytosol] + (R)-3-Hydroxybutyrate [extracellular space]
   Genes: SLC16A1

774. Major Facilitator (Mfs) Tcdb:2.A.1.13.1
   2-Oxoglutarate [extracellular space] + (R)-3-Hydroxybutyrate [cytosol] <-> 2-Oxoglutarate [cytosol] + (R)-3-Hydroxybutyrate [extracellular space]
   Genes: SLC16A1

775. Major Facilitator (Mfs) Tcdb:2.A.1.13.1
   2-Oxoglutarate [cytosol] + Pyruvate [extracellular space] <-> Pyruvate [cytosol] + 2-Oxoglutarate [extracellular space]
   Genes: SLC16A1

776. Tcdb:2.A.29.2.4 Tcdb:2.A.29.16.1
   Sodium [extracellular space] + 2-Oxoglutarate [extracellular space] -> 2-Oxoglutarate [cytosol] + Sodium [cytosol]
   Genes: SLC25A19 or SLC25A21

777. Major Facilitator (Mfs) Tcdb:2.A.1.13.1
   Acetate [cytosol] + 2-Oxoglutarate [extracellular space] <-> 2-Oxoglutarate [cytosol] + Acetate [extracellular space]
   Genes: SLC16A1

778. Major Facilitator (Mfs) Tcdb:2.A.1.13.1
   Acetate [cytosol] + Pyruvate [extracellular space] <-> Pyruvate [cytosol] + Acetate [extracellular space]
   Genes: SLC16A1

779. Major Facilitator (Mfs) Tcdb:2.A.1.13.1
   Acetate [extracellular space] + Formate [cytosol] <-> Acetate [cytosol] + Formate [extracellular space]
   Genes: SLC16A1

780. Major Facilitator (Mfs) Tcdb:2.A.1.13.1
   Acetate [extracellular space] + Propionate [cytosol] <-> Acetate [cytosol] + Propionate [extracellular space]
   Genes: SLC16A1

781. Major Facilitator (Mfs) Tcdb:2.A.1.13.1
   Acetate [extracellular space] + (S)-Lactate [cytosol] <-> Acetate [cytosol] + (S)-Lactate [extracellular space]
   Genes: SLC16A1

782. Major Facilitator (Mfs) Tcdb:2.A.1.13.1
   Acetate [extracellular space] + Butyrate [cytosol] <-> Acetate [cytosol] + Butyrate [extracellular space]
   Genes: SLC16A1

783. Major Facilitator (Mfs) Tcdb:2.A.1.13.1
   Acetate [extracellular space] + All-Trans-Retinoate [cytosol] <-> Acetate [cytosol] + All-Trans-Retinoate [extracellular space]
   Genes: SLC16A1

784. Major Facilitator (Mfs) Tcdb:2.A.1.13.1
   Acetate [extracellular space] + (R)-3-Hydroxybutyrate [cytosol] <-> Acetate [cytosol] + (R)-3-Hydroxybutyrate [extracellular space]
   Genes: SLC16A1

785. Major Facilitator (Mfs) Tcdb:2.A.1.13.1
   (R)-3-Hydroxybutyrate [cytosol] + Formate [extracellular space] <-> (R)-3-Hydroxybutyrate [extracellular space] + Formate [cytosol]
   Genes: SLC16A1

786. Major Facilitator (Mfs) Tcdb:2.A.1.13.1
   (R)-3-Hydroxybutyrate [cytosol] + Propionate [extracellular space] <-> Propionate [cytosol] + (R)-3-Hydroxybutyrate [extracellular space]
   Genes: SLC16A1

787. Major Facilitator (Mfs) Tcdb:2.A.1.13.1
   (R)-3-Hydroxybutyrate [cytosol] + Acetoacetate [extracellular space] <-> Acetoacetate [cytosol] + (R)-3-Hydroxybutyrate [extracellular space]
   Genes: SLC16A1

788. Major Facilitator (Mfs) Tcdb:2.A.1.13.1
   Acetoacetate [cytosol] + Propionate [extracellular space] <-> Propionate [cytosol] + Acetoacetate [extracellular space]
   Genes: SLC16A1

789. Major Facilitator (Mfs) Tcdb:2.A.1.13.1
   Acetoacetate [cytosol] + (S)-Lactate [extracellular space] <-> (S)-Lactate [cytosol] + Acetoacetate [extracellular space]
   Genes: SLC16A1

790. Major Facilitator (Mfs) Tcdb:2.A.1.13.1
   Acetoacetate [cytosol] + All-Trans-Retinoate [extracellular space] <-> All-Trans-Retinoate [cytosol] + Acetoacetate [extracellular space]
   Genes: SLC16A1

791. Major Facilitator (Mfs) Tcdb:2.A.1.13.1
   Acetoacetate [cytosol] + 2-Oxoglutarate [extracellular space] <-> 2-Oxoglutarate [cytosol] + Acetoacetate [extracellular space]
   Genes: SLC16A1

792. Major Facilitator (Mfs) Tcdb:2.A.1.13.1
   Butyrate [cytosol] + Acetoacetate [extracellular space] <-> Acetoacetate [cytosol] + Butyrate [extracellular space]
   Genes: SLC16A1

793. Acetoacetate Transport via Proton Symport
   H+ [extracellular space] + Acetoacetate [extracellular space] <-> H+ [cytosol] + Acetoacetate [cytosol]
   Genes: (SLC16A1) or (SLC16A7)

794. Major Facilitator (Mfs) Tcdb:2.A.1.13.1
   Butyrate [cytosol] + Pyruvate [extracellular space] <-> Pyruvate [cytosol] + Butyrate [extracellular space]
   Genes: SLC16A1

795. Major Facilitator (Mfs) Tcdb:2.A.1.13.1
   2-Oxoglutarate [extracellular space] + Butyrate [cytosol] <-> 2-Oxoglutarate [cytosol] + Butyrate [extracellular space]
   Genes: SLC16A1

796. Major Facilitator (Mfs) Tcdb:2.A.1.13.1
   2-Oxoglutarate [extracellular space] + Formate [cytosol] <-> 2-Oxoglutarate [cytosol] + Formate [extracellular space]
   Genes: SLC16A1

797. Major Facilitator (Mfs) Tcdb:2.A.1.13.1
   Propionate [cytosol] + 2-Oxoglutarate [extracellular space] <-> 2-Oxoglutarate [cytosol] + Propionate [extracellular space]
   Genes: SLC16A1

798. Major Facilitator (Mfs) Tcdb:2.A.1.13.1
   2-Oxoglutarate [extracellular space] + (S)-Lactate [cytosol] <-> 2-Oxoglutarate [cytosol] + (S)-Lactate [extracellular space]
   Genes: SLC16A1

799. Major Facilitator (Mfs) Tcdb:2.A.1.13.1
   2-Oxoglutarate [extracellular space] + All-Trans-Retinoate [cytosol] <-> 2-Oxoglutarate [cytosol] + All-Trans-Retinoate [extracellular space]
   Genes: SLC16A1

800. Major Facilitator (Mfs) Tcdb:2.A.1.13.1
   All-Trans-Retinoate [cytosol] + Pyruvate [extracellular space] <-> Pyruvate [cytosol] + All-Trans-Retinoate [extracellular space]
   Genes: SLC16A1

801. Major Facilitator (Mfs) Tcdb:2.A.1.13.1
   Formate [cytosol] + Pyruvate [extracellular space] <-> Pyruvate [cytosol] + Formate [extracellular space]
   Genes: SLC16A1

802. Major Facilitator (Mfs) Tcdb:2.A.1.13.1
   Propionate [cytosol] + Formate [extracellular space] <-> Formate [cytosol] + Propionate [extracellular space]
   Genes: SLC16A1

803. Major Facilitator (Mfs) Tcdb:2.A.1.13.1
   Formate [extracellular space] + (S)-Lactate [cytosol] <-> Formate [cytosol] + (S)-Lactate [extracellular space]
   Genes: SLC16A1

804. Major Facilitator (Mfs) Tcdb:2.A.1.13.1
   Butyrate [cytosol] + Formate [extracellular space] <-> Formate [cytosol] + Butyrate [extracellular space]
   Genes: SLC16A1

805. Major Facilitator (Mfs) Tcdb:2.A.1.13.1
   Butyrate [cytosol] + Propionate [extracellular space] <-> Propionate [cytosol] + Butyrate [extracellular space]
   Genes: SLC16A1

806. Major Facilitator (Mfs) Tcdb:2.A.1.13.1
   Butyrate [cytosol] + (S)-Lactate [extracellular space] <-> (S)-Lactate [cytosol] + Butyrate [extracellular space]
   Genes: SLC16A1

807. Major Facilitator (Mfs) Tcdb:2.A.1.13.1
   All-Trans-Retinoate [cytosol] + Butyrate [extracellular space] <-> Butyrate [cytosol] + All-Trans-Retinoate [extracellular space]
   Genes: SLC16A1

808. Major Facilitator (Mfs) Tcdb:2.A.1.13.1
   (R)-3-Hydroxybutyrate [cytosol] + Butyrate [extracellular space] <-> (R)-3-Hydroxybutyrate [extracellular space] + Butyrate [cytosol]
   Genes: SLC16A1

809. Major Facilitator (Mfs) Tcdb:2.A.1.13.1
   (R)-3-Hydroxybutyrate [cytosol] + (S)-Lactate [extracellular space] <-> (R)-3-Hydroxybutyrate [extracellular space] + (S)-Lactate [cytosol]
   Genes: SLC16A1

810. Major Facilitator (Mfs) Tcdb:2.A.1.13.1
   (R)-3-Hydroxybutyrate [cytosol] + All-Trans-Retinoate [extracellular space] <-> (R)-3-Hydroxybutyrate [extracellular space] + All-Trans-Retinoate [cytosol]
   Genes: SLC16A1

811. Major Facilitator (Mfs) Tcdb:2.A.1.13.1
   Formate [extracellular space] + All-Trans-Retinoate [cytosol] <-> Formate [cytosol] + All-Trans-Retinoate [extracellular space]
   Genes: SLC16A1

812. Major Facilitator (Mfs) Tcdb:2.A.1.13.1
   All-Trans-Retinoate [cytosol] + Propionate [extracellular space] <-> Propionate [cytosol] + All-Trans-Retinoate [extracellular space]
   Genes: SLC16A1

813. Major Facilitator (Mfs) Tcdb:2.A.1.13.1
   Propionate [cytosol] + Pyruvate [extracellular space] <-> Pyruvate [cytosol] + Propionate [extracellular space]
   Genes: SLC16A1

814. Major Facilitator (Mfs) Tcdb:2.A.1.13.1
   (S)-Lactate [cytosol] + Propionate [extracellular space] <-> Propionate [cytosol] + (S)-Lactate [extracellular space]
   Genes: SLC16A1

815. Major Facilitator (Mfs) Tcdb:2.A.1.13.1
   (S)-Lactate [cytosol] + Pyruvate [extracellular space] <-> Pyruvate [cytosol] + (S)-Lactate [extracellular space]
   Genes: SLC16A1

816. Major Facilitator (Mfs) Tcdb:2.A.1.13.1
   All-Trans-Retinoate [cytosol] + (S)-Lactate [extracellular space] <-> All-Trans-Retinoate [extracellular space] + (S)-Lactate [cytosol]
   Genes: SLC16A1

817. Transport of Prostaglandin J2, Lactate Antiport
   (S)-Lactate [extracellular space] + Prostaglandin J2 [cytosol] <-> (S)-Lactate [cytosol] + Prostaglandin J2 [extracellular space]

818. L-Lactate Reversible Transport via Proton Symport
   H+ [extracellular space] + (S)-Lactate [extracellular space] <-> H+ [cytosol] + (S)-Lactate [cytosol]
   Genes: (SLC16A7) or (SLC16A8) or (SLC16A1) or (SLC16A3) or (BSG)

819. HMR 9622
   Urate [extracellular space] + (S)-Lactate [cytosol] -> Urate [cytosol] + (S)-Lactate [extracellular space]
   Genes: SLC22A12

820. ATP-Binding Cassette (ABC) Tcdb:3.A.1.208.7
   H2O [cytosol] + ATP [cytosol] + Urate [cytosol] -> H+ [cytosol] + ADP [cytosol] + Orthophosphate [cytosol] + Urate [extracellular space]
   Genes: ABCC4

821. Transport of Pyruvate Reversible via Proton Symport
   H+ [extracellular space] + Pyruvate [extracellular space] <-> H+ [cytosol] + Pyruvate [cytosol]
   Genes: (SLC16A3) or (SLC16A7) or (SLC16A1)

822. Butyrate Transport via Proton Symport, Reversible
   H+ [extracellular space] + Butyrate [extracellular space] <-> H+ [cytosol] + Butyrate [cytosol]
   Genes: SLC16A1

823. HMR_0155
   Butyrate [extracellular space] <-> Butyrate [cytosol]
   Genes: SLC27A6 or FABP3 or SLC27A1 or CD36 or SLC27A3 or FABP2 or FABP1 or FABP7 or FABP5 or SLC27A4 or FABP6 or FABP4 or FABP12 or FABP9

824. HMR 9620
   Sodium [extracellular space] + Choline [extracellular space] + Chloride [extracellular space] -> Sodium [cytosol] + Choline [cytosol] + Chloride [cytosol]
   Genes: SLC5A7

825. Taurine Transport (Sodium Symport) (2:1)
   2 Sodium [extracellular space] + Taurine [extracellular space] <-> 2 Sodium [cytosol] + Taurine [cytosol]
   Genes: SLC6A6

826. Y+Lat2 Utilized Transport
   Sodium [extracellular space] + L-Asparagine [extracellular space] + L-Citrulline [cytosol] -> Sodium [cytosol] + L-Asparagine [cytosol] + L-Citrulline [extracellular space]
   Genes: SLC7A6

827. Y+Lat2 Utilized Transport
   Sodium [extracellular space] + L-Alanine [extracellular space] + L-Citrulline [cytosol] -> Sodium [cytosol] + L-Alanine [cytosol] + L-Citrulline [extracellular space]
   Genes: SLC7A6

828. Transport of Hydroxy-Proline
   Sodium [extracellular space] + L-Alanine [extracellular space] + Trans-4-Hydroxy-L-Proline [cytosol] -> Sodium [cytosol] + L-Alanine [cytosol] + Trans-4-Hydroxy-L-Proline [extracellular space]
   Genes: SLC1A4

829. Transport of Trans-4-Hydroxy-L-Proline
   Trans-4-Hydroxy-L-Proline [extracellular space] <-> Trans-4-Hydroxy-L-Proline [mitochondrion]

830. Deoxycytidine Transport via Diffusion
   Deoxycytidine [extracellular space] <-> Deoxycytidine [cytosol]
   Genes: SLC29A2

831. Debrisoquine Uniport
   Debrisoquine [extracellular space] <-> Debrisoquine [cytosol]
   Genes: (SLC22A2) or (SLC22A2)

832. Deoyguanosine Transport via Diffusion
   Deoxyguanosine [extracellular space] <-> Deoxyguanosine [cytosol]
   Genes: SLC29A2

833. Dehydroascorbate Transport (Uniport)
   Dehydroascorbide [extracellular space] <-> Dehydroascorbide [cytosol]
   Genes: (SLC2A3) or (SLC2A1) or (SLC2A4)

834. Deoxyinosine Transport via Diffusion
   Deoxyinosine [extracellular space] <-> Deoxyinosine [cytosol]
   Genes: SLC29A2

835. Transport of Dopamine 3-0-Sulfate (Diffusion)
   Dopamine 3-O-Sulfate [cytosol] -> Dopamine 3-O-Sulfate [extracellular space]

836. Transport of Deoxyuridine via_Diffusion
   Deoxyuridine [extracellular space] <-> Deoxyuridine [cytosol]
   Genes: SLC29A2

837. Transport of Estradiol
   Estradiol [extracellular space] <-> Estradiol [cytosol]

838. Glucuronidated Compound Transport
   H2O [cytosol] + ATP [cytosol] + 16-Glucuronide-Estriol [cytosol] -> H+ [cytosol] + ADP [cytosol] + Orthophosphate [cytosol] + 16-Glucuronide-Estriol [extracellular space]
   Genes: ABCC1

839. Fatty Acid Electroneutral Transport
   Sodium [cytosol] + Hexadecanoate (N-C16:0) [cytosol] <-> Sodium [extracellular space] + Hexadecanoate (N-C16:0) [extracellular space]
   Genes: (SLC27A1) or (SLC27A4) or (SLC27A1) or (SLC27A3)

840. Transport of Hexadecanoate, EC 6.2.1.3
   ATP [cytosol] + CoA [cytosol] + Hexadecanoate (N-C16:0) [extracellular space] -> AMP [cytosol] + Diphosphate [cytosol] + Palmitoyl Coenzyme A (N-C16:0 Coenzyme A) [cytosol]
   Genes: SLC27A4

841. HMR 0016
   0.0008 Adrenic Acid + 0.0051 Arachidonate + 0.0009 Arachidic Acid + 0.0009 Docosapentaenoic Acid + 0.0012 Cervonic Acid, C22:6 N-3 + 0.0001 (4Z,7Z,10Z,13Z,16Z)-Docosa-4,7,10,13,16-Pentaenoic Acid + 0.0021 Dihomo-Gamma-Linolenate + 0.0004 Omega-3-Arachidonic Acid + 0.0001 (9E)-Octadecenoic Acid + 0.2478 Hexadecanoate (N-C16:0) + 0.0395 Hexadecenoate (N-C16:1) + 0.0001 Cerotic Acid + 0.0001 Margaric Acid + 0.0001 Lignocerate + 0.0001 Linoelaidic Acid (All Trans C18:2) + 0.1573 Linoleate + 0.0073 Alpha-Linolenate + 0.0005 Gamma-Linolenate + 0.0001 Nervonic Acid + 0.0613 Octadecanoate (N-C18:0) + 0.383 Octadecenoate (N-C18:1) + 0.0039 Pentadecanoic Acid + 0.0001 Stearidonic Acid C18:4, N-3 + 0.0001 6Z,9Z,12Z,15Z,18Z,21Z-Tetracosahexaenoic Acid + 0.0001 9Z,12Z,15Z,18Z,21Z-Tetracosapentaenoic Acid + 0.0001 6Z,9Z,12Z,15Z,18Z-Tetracosapentaenoic Acid + 0.0001 9Z,12Z,15Z,18Z-Tetracosatetraenoic Acid + 0.0009 Timnodonic Acid C20:5, N-3 + 0.035 Tetradecanoic Acid + 0.0204 Vaccenic Acid + 0.0002 13-Docosenoate + 0.0002 Docosanoic Acid + 0.0046 11-Cis-Eicosenoate + 0.0023 9E-Tetradecenoic Acid (N-C14:1) + 0.0061 Dodecanoic Acid + 0.0001 10Z-Heptadecenoic Acid + 0.0023 11Z,14Z-Eicosadienoic Acid + 0.0003 11Z,14Z,17Z-Eicosatrienoic Acid + 0.0002 13Z-Eicosenoic Acid + 0.003 13Z-Octadecenoic Acid + 0.0001 13Z,16Z-Docosadienoic Acid + 0.0001 7Z-Octadecenoic Acid + 0.0004 7Z-Tetradecenoic Acid + 0.0001 10Z,13Z,16Z,19Z-Docosatetraenoic Acid + 0.0001 10Z,13Z,16Z-Docosatriynoic Acid + 0.0001 12Z,15Z,18Z,21Z-Tetracosatetraenoic Acid + 0.0001 13Z,16Z,19Z-Docosatrienoic Acid + 0.0045 7Z-Hexadecenoic Acid + 0.0002 8Z,11Z-Eicosadienoic Acid + 0.001 9Z-Eicosenoic Acid + 0.0037 9Z-Heptadecenoic Acid + 0.0001 11Z-Docosenoic Acid + 0.0001 Heneicosanoic Acid + 0.0001 5Z,8Z,11Z-Eicosatrienoic Acid + 0.0001 Nonadecanoic Acid + 0.0001 5Z-Tetradecenoic Acid + 0.0001 Tricosanoic Acid + 0.0001 Tridecanoic Acid + 0.0001 17Z-Hexacosenoic Acid -> Nefa-Blood-Pool-Out  (extracellular space)